Cardiolipin Biosynthesis CL(20:2(11Z,14Z)/20:4(5Z,8Z,11Z,14Z)/18:2(9Z,12Z)/20:2(11Z,14Z)) (PW341503)

Organism: Mus musculus
Category: Metabolic
Propagated by homology from PW251950

Summary:
Cardiolipin (CL) is an important component of the inner mitochondrial membrane where it constitutes about 20% of the total lipid composition. It is essential for the optimal function of numerous enzymes that are involved in mitochondrial energy metabolism (Wikipedia). Cardiolipin biosynthesis occurs mainly in the mitochondria, but there also exists an alternative synthesis route for CDP-diacylglycerol that takes place in the endoplasmic reticulum. This second route may supplement this pathway. All membrane-localized enzymes are coloured dark green in the image. First, dihydroxyacetone phosphate (or glycerone phosphate) from glycolysis is used by the cytosolic enzyme glycerol-3-phosphate dehydrogenase [NAD(+)] to synthesize sn-glycerol 3-phosphate. Second, the mitochondrial outer membrane enzyme glycerol-3-phosphate acyltransferase esterifies an acyl-group to the sn-1 position of sn-glycerol 3-phosphate to form 1-acyl-sn-glycerol 3-phosphate (lysophosphatidic acid or LPA). Third, the enzyme 1-acyl-sn-glycerol-3-phosphate acyltransferase converts LPA into phosphatidic acid (PA or 1,2-diacyl-sn-glycerol 3-phosphate) by esterifying an acyl-group to the sn-2 position of the glycerol backbone. PA is then transferred to the inner mitochondrial membrane to continue cardiolipin synthesis. Fourth, magnesium-dependent phosphatidate cytidylyltransferase catalyzes the conversion of PA into CDP-diacylglycerol. Fifth, CDP-diacylglycerol--glycerol-3-phosphate 3-phosphatidyltransferase synthesizes phosphatidylglycerophosphate (PGP). Sixth, phosphatidylglycerophosphatase and protein-tyrosine phosphatase dephosphorylates PGP to form phosphatidylglycerol (PG). Last, cardiolipin synthase catalyzes the synthesis of cardiolipin by transferring a phosphatidyl group from a second CDP-diacylglycerol to PG. It requires a divalent metal cation cofactor.

Proteins:
Glycerol-3-phosphate dehydrogenase [NAD(+)], cytoplasmic (Gpd1, P13707); Glycerol-3-phosphate dehydrogenase [NAD(+)], cytoplasmic (Gpd1, Q5DTS5); 1-Acyl-sn-glycerol-3-phosphate acyltransferase epsilon (Agpat5, Q9D1E8); 1-acyl-sn-glycerol-3-phosphate acyltransferase epsilon (Agpat5, Q8CGN6); Phosphatidate cytidylyltransferase 2 (Cds2, Q99L43); Phosphatidate cytidylyltransferase 2 (Cds2, Q6NSU1); CDP-diacylglycerol--glycerol-3-phosphate 3-phosphatidyltransferase, mitochondrial (Pgs1, Q8BHF7); CDP-diacylglycerol--glycerol-3-phosphate 3-phosphatidyltransferase, mitochondrial (Pgs1, Q8R4R7); Phosphatidylglycerophosphatase and protein-tyrosine phosphatase 1 (Ptpmt1, Q66GT5); Phosphatidylglycerophosphatase and protein-tyrosine phosphatase 1 (Ptpmt1, Q9D622); Glycerol-3-phosphate acyltransferase; Cardiolipin synthase

Genes in the diagram:
Gpam, Crls1

Metabolites:
Arachidonyl-CoA; Coenzyme A; Cytidine monophosphate; Cytidine triphosphate; Dihydroxyacetone phosphate; Eicosadienoyl-CoA; Glycerol 3-phosphate; Hydrogen Ion; LysoPA(20:2(11Z,14Z)/0:0); NAD; NADH; PA(20:2(11Z,14Z)/20:4(5Z,8Z,11Z,14Z)); PG(16:0/16:0); Phosphate; Pyrophosphate; Water

Reactions among these elements:
1. Dihydroxyacetone phosphate + NADH => Glycerol 3-phosphate + NAD; catalysed by Glycerol-3-phosphate dehydrogenase [NAD(+)], cytoplasmic (Gpd1)
2. Eicosadienoyl-CoA + Glycerol 3-phosphate => Coenzyme A + LysoPA(20:2(11Z,14Z)/0:0); catalysed by Glycerol-3-phosphate acyltransferase (Gpam)
3. LysoPA(20:2(11Z,14Z)/0:0) + Arachidonyl-CoA => Coenzyme A + PA(20:2(11Z,14Z)/20:4(5Z,8Z,11Z,14Z)); catalysed by 1-Acyl-sn-glycerol-3-phosphate acyltransferase epsilon